Fructose and mannose metabolism in an organism or community that the file does not name
Subsystem of SRR9275142.asm1 (Gibbons-Lab/2021_microbiome_course_data), a genome-scale metabolic model of an organism or community that the file does not name. It holds 6 reactions and 6 genes.
The model file names no subsystems; reactions are grouped by the subsystem or pathway that their identifiers have in BiGG, VMH, KEGG or MetaCyc, so a group may be only a fragment of its pathway.

- ATP + D-Galactose => ADP + D-Galactose 6-phosphate + H+ in the cytosol. A6PAG, encoded by k141_23_43.
- ATP + Beta D-Galactose => ADP + D-Galactose 6-phosphate + H+ in the cytosol. A6PAG2, encoded by k141_23_43.
- ATP + Beta-D-fructose => ADP + D-Fructose 6-phosphate + H+ in the cytosol. ABFPT2, no gene assigned.
- D-Fructose 1-phosphate <=> Dihydroxyacetone phosphate + D-Glyceraldehyde in the cytosol. D Fructose 1 phosphate D glyceraldehyde 3 phosphate lyase (EC 4.1.2.13), encoded by k141_38_204. Rhea 30851, 30852; KEGG R02568; MetaNetX MNXR99460.
- GTP + H+ + D-Mannose 1-phosphate => GDP-D-mannose + Diphosphate in the cytosol. Mannose 1 phosphate guanylyltransferase (EC 2.7.7.13), encoded by k141_10_4 or k141_38_40. Rhea 15229, 15230; KEGG R00885; MetaNetX MNXR101375.
- Nicotinamide adenine dinucleotide + D-Sorbitol => D-Fructose + H+ + Nicotinamide adenine dinucleotide - reduced in the cytosol. D sorbitol dehydrogenase  D fructose producing (EC 1.1.1.14, 1.1.1.15), encoded by k141_34_39 or k141_34_43. Rhea 33031, 33032; KEGG R00875; MetaNetX MNXR104283.

Genes: k141_23_43, k141_38_204, k141_10_4, k141_38_40, k141_34_39, k141_34_43